Cardiolipin Biosynthesis CL(i-12:0/i-19:0/i-22:0/a-17:0)[rac] (PW553136)

Organism: Mus musculus
Category: Metabolic
Propagated by homology from PW493880

Description:
Cardiolipin (CL) is an important component of the inner mitochondrial membrane where it constitutes about 20% of the total lipid composition. It is essential for the optimal function of numerous enzymes that are involved in mitochondrial energy metabolism (Wikipedia). Cardiolipin biosynthesis occurs mainly in the mitochondria, but there also exists an alternative synthesis route for CDP-diacylglycerol that takes place in the endoplasmic reticulum. This second route may supplement this pathway. All membrane-localized enzymes are coloured dark green in the image. First, dihydroxyacetone phosphate (or glycerone phosphate) from glycolysis is used by the cytosolic enzyme glycerol-3-phosphate dehydrogenase [NAD(+)] to synthesize sn-glycerol 3-phosphate. Second, the mitochondrial outer membrane enzyme glycerol-3-phosphate acyltransferase esterifies an acyl-group to the sn-1 position of sn-glycerol 3-phosphate to form 1-acyl-sn-glycerol 3-phosphate (lysophosphatidic acid or LPA). Third, the enzyme 1-acyl-sn-glycerol-3-phosphate acyltransferase converts LPA into phosphatidic acid (PA or 1,2-diacyl-sn-glycerol 3-phosphate) by esterifying an acyl-group to the sn-2 position of the glycerol backbone. PA is then transferred to the inner mitochondrial membrane to continue cardiolipin synthesis. Fourth, magnesium-dependent phosphatidate cytidylyltransferase catalyzes the conversion of PA into CDP-diacylglycerol. Fifth, CDP-diacylglycerol--glycerol-3-phosphate 3-phosphatidyltransferase synthesizes phosphatidylglycerophosphate (PGP). Sixth, phosphatidylglycerophosphatase and protein-tyrosine phosphatase dephosphorylates PGP to form phosphatidylglycerol (PG). Last, cardiolipin synthase catalyzes the synthesis of cardiolipin by transferring a phosphatidyl group from a second CDP-diacylglycerol to PG. It requires a divalent metal cation cofactor.

Reactions among these elements:
1. Dihydroxyacetone phosphate + NADH => Glycerol 3-phosphate + NAD; catalysed by Glycerol-3-phosphate dehydrogenase [NAD(+)], cytoplasmic (Gpd1)
2. Isododecanoyl-CoA + Glycerol 3-phosphate => Coenzyme A + LysoPA(i-12:0/0:0); catalysed by Glycerol-3-phosphate acyltransferase
3. LysoPA(i-12:0/0:0) + Isononadecanoyl-CoA => PA(i-12:0/i-19:0) + Coenzyme A; catalysed by 1-Acyl-sn-glycerol-3-phosphate acyltransferase epsilon
4. Cytidine triphosphate + PA(i-12:0/i-19:0) => Pyrophosphate + CDP-DG(i-12:0/i-19:0); catalysed by Phosphatidate cytidylyltransferase 2
5. CDP-DG(i-12:0/i-19:0) + Glycerol 3-phosphate => PGP(i-12:0/i-19:0) + Cytidine monophosphate; catalysed by CDP-diacylglycerol--glycerol-3-phosphate 3-phosphatidyltransferase, mitochondrial

Proteins:
Glycerol-3-phosphate dehydrogenase [NAD(+)], cytoplasmic (Gpd1, P13707); Glycerol-3-phosphate dehydrogenase [NAD(+)], cytoplasmic (Gpd1, Q5DTS5); 1-Acyl-sn-glycerol-3-phosphate acyltransferase epsilon (Agpat5, Q9D1E8); 1-acyl-sn-glycerol-3-phosphate acyltransferase epsilon (Agpat5, Q8CGN6); Phosphatidate cytidylyltransferase 2 (Cds2, Q99L43); Phosphatidate cytidylyltransferase 2 (Cds2, Q6NSU1); CDP-diacylglycerol--glycerol-3-phosphate 3-phosphatidyltransferase, mitochondrial (Pgs1, Q8BHF7); CDP-diacylglycerol--glycerol-3-phosphate 3-phosphatidyltransferase, mitochondrial (Pgs1, Q8R4R7); Phosphatidylglycerophosphatase and protein-tyrosine phosphatase 1 (Ptpmt1, Q66GT5); Phosphatidylglycerophosphatase and protein-tyrosine phosphatase 1 (Ptpmt1, Q9D622); Glycerol-3-phosphate acyltransferase; Cardiolipin synthase

Genes in the diagram:
Gpam, Crls1

Metabolites:
CDP-DG(i-12:0/i-19:0); CDP-DG(i-22:0/a-17:0); Coenzyme A; Cytidine monophosphate; Cytidine triphosphate; Dihydroxyacetone phosphate; Glycerol 3-phosphate; Hydrogen Ion; Isododecanoyl-CoA; Isononadecanoyl-CoA; LysoPA(i-12:0/0:0); NAD; NADH; PA(i-12:0/i-19:0); PG(16:0/16:0); PGP(i-12:0/i-19:0); Phosphate; Pyrophosphate; Water